Cysteine and methionine metabolism in Terriglobus roseus (strain DSM 18391 / NRRL B-41598 / KBS 63)
Subsystem of Path2Models BMID000000142588, a genome-scale metabolic model of Terriglobus roseus (strain DSM 18391 / NRRL B-41598 / KBS 63). It holds 25 reactions and 24 genes.
The model assigns no subsystems; reactions are grouped by the KEGG pathway of their KEGG reaction, so a group may be only a fragment of its pathway. Arrows are two-way because the pipeline did not curate directions.

1. ATP:L-aspartate 4-phosphotransferase (MNXR861_i), EC 2.7.2.4
   ATP + L-aspartate(1-) <=> 4-phosphonato-L-aspartic acid(2-) + ADP  (intracellular)
   Genes: Terro_2252 or Terro_2616 or Terro_3286

2. L-Aspartate-4-semialdehyde:NADP+ oxidoreductase (phosphorylating) (MNXR832_i), EC 1.2.1.11
   H(+) + 4-phosphonato-L-aspartic acid(2-) + NADPH <=> L-aspartate 4-semialdehyde + NADP(+) + phosphate  (intracellular)
   Genes: Terro_3285 or Terro_3413

3. L-Homoserine:NAD+ oxidoreductase (MNXR3044_i), EC 1.1.1.3
   H(+) + NADH(2-) + L-aspartate 4-semialdehyde <=> L-homoserine zwitterion + NAD(+)  (intracellular)
   Genes: Terro_0869

4. L-homoserine:NADP+ oxidoreductase (MNXR3045_i), EC 1.1.1.3
   H(+) + L-aspartate 4-semialdehyde + NADPH <=> L-homoserine zwitterion + NADP(+)  (intracellular)
   Genes: Terro_0869

5. Acetyl-CoA:L-homoserine O-acetyltransferase (MNXR3046_i), EC 2.3.1.31
   CoA + O-acetyl-L-homoserine zwitterion <=> acetyl-CoA(4-) + L-homoserine zwitterion  (intracellular)
   Genes: Terro_2239 or Terro_2603 or Terro_3810

6. acetyl-CoA:L-serine O-acetyltransferase (MNXR4808_i), EC 2.3.1.30
   CoA + O-acetyl-L-serine zwitterion <=> acetyl-CoA(4-) + L-serine  (intracellular)
   Genes: Terro_1241

7. L-Serine hydro-lyase (MNXR4815_i), EC 4.3.1.17
   2-aminoacrylic acid + H2O <=> L-serine  (intracellular)
   Genes: Terro_2687

8. 5-Methylthio-5-deoxy-D-ribose-1-phosphate ketol-isomerase (MNXR3650_i), EC 5.3.1.23
   S-methyl-5-thio-alpha-D-ribose 1-phosphate(2-) <=> S-methyl-5-thio-D-ribulose 1-phosphate(2-)  (intracellular)
   Genes: Terro_1545

9. S-methyl-5'-thioadenosine:phosphate S-methyl-5-thio-alpha-D-ribosyl-transferase (MNXR3639_i), EC 2.4.2.28
   adenine + S-methyl-5-thio-alpha-D-ribose 1-phosphate(2-) <=> 5'-S-methyl-5'-thioadenosine + phosphate  (intracellular)
   Genes: Terro_3777

10. L-cystathionine L-homocysteine-lyase (deaminating; pyruvate-forming) (MNXR1361_i), EC 4.4.1.8
   H2O + L-cystathionine dizwitterion <=> homocysteine zwitterion + NH4(+) + pyruvate  (intracellular)
   Genes: Terro_1486

11. 5-Methyltetrahydrofolate:L-homocysteine S-methyltransferase (MNXR3495_i), EC 2.1.1.13, 2.1.1.14
   L-methionine zwitterion + (6S)-5,6,7,8-tetrahydrofolate <=> homocysteine zwitterion + 5-methyltetrahydrofolate(2-)  (intracellular)
   Genes: Terro_1334 or Terro_1335 or Terro_2740 or Terro_3866

12. 5-Methyltetrahydropteroyltri-L-glutamate:L-homocysteine S-methyltransferase (MNXR7613_i), EC 2.1.1.14
   homocysteine zwitterion + 5-methyltetrahydropteroyltri-L-glutamate(4-) <=> tetrahydropteroyltri-L-glutamate(4-) + L-methionine zwitterion  (intracellular)
   Genes: Terro_3866 or Terro_1334 or Terro_1335 or Terro_2740

13. ATP:L-methionine S-adenosyltransferase (MNXR3487_i), EC 2.5.1.6
   H2O + ATP + L-methionine zwitterion <=> diphosphate(3-) + S-adenosyl-L-methionine + phosphate  (intracellular)
   Genes: Terro_3617

14. S-Adenosyl-L-methionine:L-homocysteine S-methyltransferase (MNXR2929_i), EC 2.1.1.-, 2.1.1.10
   H(+) + S-adenosyl-L-homocysteine + L-methionine zwitterion <=> homocysteine zwitterion + S-adenosyl-L-methionine  (intracellular)
   Genes: Terro_2740 or Terro_1334 or Terro_1335 or Terro_3866

15. S-Adenosyl-L-homocysteine hydrolase (MNXR578_i), EC 3.3.1.1
   S-adenosyl-L-homocysteine + H2O <=> homocysteine zwitterion + adenosine  (intracellular)
   Genes: Terro_3613

16. Trimethylaminoacetate:L-homosysteine S-methyltransferase (MNXR949_i), EC 2.1.1.5
   homocysteine zwitterion + betaine <=> N,N-dimethylglycine zwitterion + L-methionine zwitterion  (intracellular)
   Genes: Terro_1334 or Terro_1335 or Terro_2740 or Terro_3866

17. L-Cystine L-Cysteine-lyase (deaminating) (MNXR1351_i), EC 4.4.1.1, 4.4.1.8
   H2O + L-cystine zwitterion <=> NH4(+) + pyruvate + 3-disulfanyl-L-alanine zwitterion  (intracellular)
   Genes: Terro_1486

18. L-Cysteine hydrogen-sulfide-lyase (deaminating; pyruvate-forming) (MNXR32753_i), EC 4.1.99.1, 4.4.1.1, 4.4.1.8
   H2O + L-cysteine zwitterion <=> H(+) + NH4(+) + pyruvate + hydrogen sulfide  (intracellular)
   Genes: Terro_1486

19. O3-acetyl-L-serine:hydrogen-sulfide 2-amino-2-carboxyethyltransferase (MNXR30965_i), EC 2.5.1.47, 2.5.1.49, 2.5.1.65, 4.2.99.8
   acetate + L-cysteine zwitterion <=> O-acetyl-L-serine zwitterion + hydrogen sulfide  (intracellular)
   Genes: Terro_0876 or Terro_2316

20. O3-Acetyl-L-serine acetate-lyase (adding hydrogen sulfide) (MNXR1354_i), EC 2.5.1.47, 2.5.1.48
   H(+) + S-sulfo-L-cysteine + acetate <=> trioxidosulfanidosulfate(1-) + O-acetyl-L-serine zwitterion  (intracellular)
   Genes: Terro_0876

21. 3-Mercaptopyruvate:cyanide sulfurtransferase (MNXR5885_i), EC 2.8.1.2
   pyruvate + trioxidosulfanidosulfate(1-) <=> 3-mercaptopyruvate + HSO(3)(-)  (intracellular)
   Genes: Terro_1306

22. L-cysteine:2-oxoglutarate aminotransferase (MNXR1357_i), EC 2.6.1.1
   2-oxoglutarate + L-cysteine zwitterion <=> 3-mercaptopyruvate + glutamate(1-)  (intracellular)
   Genes: Terro_3792

23. L-Cysteine:2-oxoglutarate aminotransferase (MNXR30967_i), EC 2.6.1.1, 2.6.1.3
   2-oxoglutarate + L-cysteine zwitterion <=> 3-mercaptopyruvate + L-glutamate  (intracellular)
   Genes: Terro_3792

24. L-cysteate:2-oxoglutarate aminotransferase (MNXR31786_i), EC 2.6.1.1
   2-oxoglutarate + L-cysteate(1-) <=> 3-sulfonatopyruvate(2-) + L-glutamate  (intracellular)
   Genes: Terro_3792

25. 3-sulfino-L-alanine:2-oxoglutarate aminotransferase (MNXR54915_i), EC 2.6.1.-, 2.6.1.1
   2-oxoglutarate + 3-sulfino-L-alanine <=> 3-sulfinyl-pyruvate + L-glutamate  (intracellular)
   Genes: Terro_3792

Genes: Terro_2252, Terro_2616, Terro_3286, Terro_3285, Terro_3413, Terro_0869, Terro_1545, Terro_3777, Terro_1334, Terro_1335, Terro_2740, Terro_3866, Terro_1486, Terro_3617, Terro_3613, Terro_0876, Terro_2316, Terro_1241, Terro_2687, Terro_3792, Terro_1306, Terro_2239, Terro_2603, Terro_3810